SRR9222231.asm1 (Gibbons-Lab/2021_microbiome_course_data), a genome-scale metabolic model of an organism or community that the file does not name: subsystems with one or two reactions
The model file names no subsystems; reactions are grouped by the subsystem or pathway that their identifiers have in BiGG, VMH, KEGG or MetaCyc, so a group may be only a fragment of its pathway.

1 2 Propanediol Catabolism
1. R Propane 1 2 diol dehydratase
   (R)-Propane-1,2-diol -> H2O + Propanal  (cytosol)

Alternate Carbon
1. 1,3-propanediol dehydrogenase
   H+ + L-Lactaldehyde + Nicotinamide adenine dinucleotide phosphate - reduced <-> 1,3-Propanediol + Nicotinamide adenine dinucleotide phosphate  (cytosol)
   Genes: k79_26_80

Aromatic Acid Breakdown
1. Aldehyde dehydrogenase  4 hydroxyphenylacetaldehyde  NAD, EC 1.2.1.53
   4-Hydroxyphenylacetaldehyde + H2O + Nicotinamide adenine dinucleotide <-> 4-Hydroxyphenylacetate + 2 H+ + Nicotinamide adenine dinucleotide - reduced  (cytosol)
   Genes: k79_94_63

Cofactor and Prosthetic Group Biosynthesis, Thiamine Metabolism
1. 4 hydroxy benzyl alcohol dehydrogenase
   4-Hydroxy-benzyl alcohol + Nicotinamide adenine dinucleotide <-> 4-Hydroxybenzaldehyde + H+ + Nicotinamide adenine dinucleotide - reduced  (cytosol)

Aminosugars metabolism
1. Phosphoacetylglucosamine mutase, EC 5.4.2.3
   N-Acetyl-D-glucosamine 6-phosphate <-> N-Acetyl-D-glucosamine 1-phosphate  (cytosol)
   Genes: k79_102_66

Fatty Acid Degradation
1. Acyl-CoA dehydrogenase (octanoyl-CoA), EC 1.3.99.3
   Nicotinamide adenine dinucleotide + Octanoyl-CoA (n-C8:0CoA) <-> H+ + Nicotinamide adenine dinucleotide - reduced + Trans-Oct-2-enoyl-CoA  (cytosol)
2. Fatty acid  CoA ligase  tetradecanoate
   ATP + Coenzyme A + Tetradecanoate (n-C14:0) -> AMP + Diphosphate + Tetradecanoyl-CoA (n-C14:0CoA)  (cytosol)
   Genes: k79_63_1

Riboflavin metabolism
1. Acid phosphatase (FMN), EC 3.1.3.102, 3.1.3.2
   FMN C17H19N4O9P + H2O -> Phosphate + Riboflavin C17H20N4O6  (cytosol)
   Genes: k79_120_48 or k79_31_12 or k79_75_50
2. Diaminohydroxyphosphoribosylaminopyrimidine deaminase
   2 5 Diamino 6 hydroxy 4 5 phosphoribosylamino pyrimidine + H2O + H+ -> 5-Amino-6-(5'-phosphoribosylamino)uracil + Ammonium  (cytosol)
   Genes: k79_28_4

Vitamins & Cofactor Biosynthesis
1. MNXR85327, EC 3.5.1.90
   Adenosyl cobinamide + H2O <-> Adenosyl-cobyric acid + 1-Aminopropan-2-ol  (cytosol)

aminophosphonate metabolism
1. 2 aminoethylphosphonate pyruvate transaminase, EC 2.6.1.37
   2-Aminoethylphosphonate + Pyruvate -> Phosphonoacetaldehyde + L-Alanine + H+  (cytosol)

Coenzymes and prosthetic groups
1. 4 amino 5 hydroxymethyl 2 methylpyrimidine synthetase
   5-amino-1-(5-phospho-D-ribosyl)imidazole + H2O -> 4-Amino-5-hydroxymethyl-2-methylpyrimidine + Glycolaldehyde + 0.5 O2 + Phosphate  (cytosol)
   Genes: k79_112_80

IMP Biosynthesis
1. Phosphoribosylaminoimidazole carboxylase, EC 4.1.1.21
   5-amino-1-(5-phospho-D-ribosyl)imidazole + CO2 <-> 5-amino-1-(5-phospho-D-ribosyl)imidazole-4-carboxylate + H+  (cytosol)
   Genes: k79_93_10 or k79_93_11 or (k79_93_10 and k79_93_11)

Stickland Reaction
1. Branched-chain-amino-acid transaminase
   (S)-3-Methyl-2-oxopentanoate + L-Glutamate <-> 2-Oxoglutarate + L-Isoleucine  (cytosol)
   Genes: k79_59_54
2. D-alanine transaminase, EC 2.6.1.21
   2-Oxoglutarate + D-Alanine <-> D-Glutamate + Pyruvate  (cytosol)
   Genes: k79_97_4

Glycerolipid metabolism
1. Alcohol dehydrogenase  glycerol  NADP, EC 1.1.1.2, 1.1.1.21, 1.1.1.372, 1.1.1.72
   D-Glyceraldehyde + H+ + Nicotinamide adenine dinucleotide phosphate - reduced <-> Glycerol + Nicotinamide adenine dinucleotide phosphate  (cytosol)
   Genes: k79_31_35 or k79_53_17 or k79_58_102 or k79_65_217 or k79_65_34
2. D-Glyceraldehyde dehydrogenase, EC 1.2.1.3
   D-Glyceraldehyde + H2O + Nicotinamide adenine dinucleotide -> (R)-Glycerate + 2 H+ + Nicotinamide adenine dinucleotide - reduced  (cytosol)
   Genes: k79_94_63

Tryptophan metabolism
1. Aldehyde dehydrogenase (indole-3-acetaldehyde, NAD), EC 1.2.1.3
   H2O + Indole 3 acetaldehyde + Nicotinamide adenine dinucleotide -> 2 H+ + Indole 3 acetate + Nicotinamide adenine dinucleotide - reduced  (cytosol)
   Genes: k79_94_63
2. Tryptophan transaminase, EC 2.6.1.27
   2-Oxoglutarate + L-Tryptophan <-> L-Glutamate + Indolepyruvate  (cytosol)
   Genes: k79_117_32 or k79_120_51 or k79_61_20

Lysine degradation
1. ALDH_1
   H2O + (S)-Methylmalonate semialdehyde + Nicotinamide adenine dinucleotide <-> 2 H+ + Methylmalonate + Nicotinamide adenine dinucleotide - reduced  (cytosol)

Ubiquinone and other terpenoid-quinone biosynthesis
1. AMMQLT8_2
   2-Demethylmenaquinol 8 + S-Adenosyl-L-methionine -> S-Adenosyl-L-homocysteine + 3 H+ + Menaquinone 8  (cytosol)
2. R05611
   All-trans-Heptaprenyl diphosphate + Isopentenyl diphosphate -> All-trans-Octaprenyl diphosphate + Diphosphate  (cytosol)
   Genes: k79_112_77 or k79_93_36

Cofactor and Prosthetic Group Biosynthesis, Pantothenate and CoA Biosynthesis
1. ATP:pantetheine-4'-phosphate adenylyltransferase, EC 2.7.7.3
   ATP + H+ + Pantetheine 4'-phosphate -> Dephospho-CoA + Diphosphate  (cytosol)
   Genes: k79_94_77

Pentose and glucuronate interconversions
1. Arabinose reductase, EC 1.1.1.2, 1.1.1.21
   L-Arabinose + H+ + Nicotinamide adenine dinucleotide phosphate - reduced -> L Arabinitol + Nicotinamide adenine dinucleotide phosphate  (cytosol)
   Genes: k79_53_20 or k79_58_102

Urea cycle/amino group metabolism
1. Arginase, EC 3.5.3.1
   L-Arginine + H2O -> Ornithine + Urea  (cytosol)
   Genes: k79_114_33

Phenylalanine, tyrosine and tryptophan biosynthesis
1. L-Arogenate hydro-lyase, EC 4.2.1.51, 4.2.1.91
   L-Arogenate -> CO2 + H2O + L-Phenylalanine  (cytosol)
   Genes: k79_65_46
2. Quinate dehydrogenase  NADP
   Nicotinamide adenine dinucleotide phosphate + Quinate <-> 3-Dehydroquinate + H+ + Nicotinamide adenine dinucleotide phosphate - reduced  (cytosol)
   Genes: k79_101_6

Alternate Carbon and Nitrogen source, Nucleotide Metabolism
1. Beta ureidopropionase
   3-Ureidoisobutyrate + H2O + 2 H+ -> L-3-Amino-isobutanoate + CO2 + Ammonium  (cytosol)

ROS Detoxification
1. Catalase, EC 1.11.1.21, 1.11.1.6
   2 Hydrogen peroxide -> 2 H2O + O2  (cytosol)
   Genes: k79_9_11
2. Superoxide dismutase, EC 1.15.1.1
   2 H+ + 2 Superoxide anion -> Hydrogen peroxide + O2  (cytosol)
   Genes: k79_83_91

Other function
1. Choline dehydrogenase  FAD dependent, EC 1.1.99.1
   Choline + Flavin adenine dinucleotide oxidized -> Betaine aldehyde + Flavin adenine dinucleotide reduced  (cytosol)
   Genes: k79_31_35

Carbon metabolism
1. MNXR26399
   Carbon monoxide + 2 Oxidized ferredoxin + H2O <-> CO2 + 2 Reduced ferredoxin + 2 H+  (cytosol)

One carbon pool by folate
1. Dihydrofolate reductase (NAD+), EC 1.5.1.3
   7,8-Dihydrofolate + H+ + Nicotinamide adenine dinucleotide - reduced -> Nicotinamide adenine dinucleotide + 5,6,7,8-Tetrahydrofolate  (cytosol)
   Genes: k79_80_53 or k79_80_54
2. FGFT_1
   N1-(5-Phospho-D-ribosyl)glycinamide + H2O + 5,10-Methenyltetrahydrofolate -> N2-Formyl-N1-(5-phospho-D-ribosyl)glycinamide + 2 H+ + 5,6,7,8-Tetrahydrofolate  (cytosol)
   Genes: k79_93_5

Pyrimidine Biosynthesis
1. Dihydoorotic acid dehydrogenase, EC 1.3.1.14
   Nicotinamide adenine dinucleotide - reduced + Orotate + H+ -> (S)-Dihydroorotate + Nicotinamide adenine dinucleotide  (cytosol)
   Genes: k79_48_30

Methionine Salvage
1. Enolase-phosphatase E1, EC 3.1.3.77
   2,3-diketo-5-methylthio-1-phosphopentane + H2O -> 1,2-Dihydroxy-5-(methylthio)pent-1-en-3-one + Phosphate  (cytosol)

Methane metabolism
1. Formate dehydrogenase, EC 1.2.1.2
   Formate + Nicotinamide adenine dinucleotide -> CO2 + Nicotinamide adenine dinucleotide - reduced  (cytosol)
   Genes: k79_26_86 or k79_53_10 or k79_65_105 or k79_80_7

Phosphate and sulfur
1. FMN dependent monooxygenase  hexanesulfonate
   Flavin mononucleotide reduced C17H21N4O9P + Hexanesulfonate + O2 -> FMN C17H19N4O9P + H2O + H+ + Hexanal + Sulfite  (cytosol)
2. FMN dependent monooxygenase  taurine
   Flavin mononucleotide reduced C17H21N4O9P + O2 + Taurine -> Aminoacetaldehyde C2H5NO + FMN C17H19N4O9P + H2O + H+ + Sulfite  (cytosol)

Cholesterol metabolism
1. Farnesyltranstransferase, EC 2.5.1.29
   Farnesyl diphosphate + Isopentenyl diphosphate -> Geranylgeranyl diphosphate + Diphosphate  (cytosol)
   Genes: k79_112_77 or k79_14_91 or k79_1_19 or k79_93_36

Glucan Metabolism
1. Glucan hydrolysis by beta-1,4- and beta-1,3 glucosidase
   Beta-1,3/1,4-glucan (Barley, n=4, Glc beta1->3,4 Glc) + 3 H2O -> 4 D-Glucose  (cytosol)
   Genes: k79_102_146
2. Glucan hydrolysis by beta-1,4- and beta-1,3 glucosidase
   Beta-1,3/1,4-glucan (Barley, n=6, Glc beta1->3,4 Glc) + 5 H2O -> 6 D-Glucose  (cytosol)
   Genes: k79_102_146

Glyoxylate Metabolism
1. Glycerate kinase, EC 2.7.1.31
   ATP + (R)-Glycerate -> 3-Phospho-D-glycerate + ADP + H+  (cytosol)
   Genes: k79_83_55
2. Glycolate dehydrogenase (NAD), EC 1.1.1.26, 1.1.1.29, 1.1.1.79
   Glyoxylate + H+ + Nicotinamide adenine dinucleotide - reduced -> Glycolate + Nicotinamide adenine dinucleotide  (cytosol)
   Genes: k79_112_69

Glutathione metabolism
1. Glutathione peroxidase, EC 1.11.1.9
   2 Reduced glutathione + Hydrogen peroxide -> Oxidized glutathione + 2 H2O  (extracellular space)
   Genes: k79_83_30
2. Glutathione peridoxase, EC 1.11.1.9
   2 Reduced glutathione + Hydrogen peroxide -> Oxidized glutathione + 2 H2O  (cytosol)
   Genes: k79_35_22 or k79_63_1 or k79_83_30

Hydrogen production
1. Bidirectional [NiFe] Hydrogenase, EC 1.12.1.3, 1.12.1.5
   H+ + Nicotinamide adenine dinucleotide phosphate - reduced <-> Hydrogen + Nicotinamide adenine dinucleotide phosphate  (cytosol)
   Genes: k79_65_138 and k79_65_146 and k79_65_147

Lipids
1. 3 hydroxyacyl CoA dehydrogenase
   3-Hydroxy-2-methylpropanoate + Nicotinamide adenine dinucleotide -> H+ + S Methylmalonate semialdehyde + Nicotinamide adenine dinucleotide - reduced  (cytosol)
2. B-ketoacyl synthetase (n-C14:0), EC 2.3.1.41
   Acetyl-CoA + 17 H+ + 6 Malonyl CoA + 12 Nicotinamide adenine dinucleotide phosphate - reduced -> 6 CO2 + 7 Coenzyme A + 5 H2O + 12 Nicotinamide adenine dinucleotide phosphate + Tetradecanoate (n-C14:0)  (cytosol)
   Genes: (k79_102_224 and k79_102_226 and k79_102_227 and k79_102_228) or (k79_102_224 and k79_102_226 and k79_102_227 and k79_102_228 and k79_102_229)

Nitrite metabolism
1. Hydroxylamine reductase, EC 1.7.1.10, 1.7.99.1
   2 H+ + Hydroxylamine + Nicotinamide adenine dinucleotide - reduced <-> H2O + Nicotinamide adenine dinucleotide + Ammonium  (cytosol)
   Genes: k79_1_39
2. NTRARz
   Nitrate + Reduced thioredoxin -> H2O + Nitrite + Oxidized thioredoxin  (cytosol)
   Genes: k79_63_1

Teichoic acid biosynthesis
1. Trans-hexaprenyltranstransferase, EC 2.5.1.-
   All trans Hexaprenyl diphosphate + Isopentenyl diphosphate -> All-trans-Heptaprenyl diphosphate + Diphosphate  (cytosol)
   Genes: k79_112_77 or k79_93_36

Sulfite metabolism
1. 3-Mercaptopyruvate:Cyanide Sulfurtransferase
   Mercaptopyruvate + Sulfite -> Pyruvate + Thiosulfate  (cytosol)

Citrate cycle (TCA cycle)
1. Isocitrate dehydrogenase (NAD), EC 1.1.1.286, 1.1.1.41
   Isocitrate + Nicotinamide adenine dinucleotide <-> 2-Oxoglutarate + CO2 + Nicotinamide adenine dinucleotide - reduced  (cytosol)
   Genes: k79_117_12

Fatty acid elongation
1. B-ketoacyl synthetase (palmitate, n-C16:0), EC 2.3.1.41, 2.3.1.85
   Acetyl-CoA + 20 H+ + 7 Malonyl CoA + 14 Nicotinamide adenine dinucleotide phosphate - reduced -> 7 CO2 + 8 Coenzyme A + 6 H2O + Hexadecanoate (n-C16:0) + 14 Nicotinamide adenine dinucleotide phosphate  (cytosol)
   Genes: (k79_102_224 and k79_102_228) or (k79_102_226 and k79_102_227 and k79_102_228) or (k79_102_224 and k79_102_226 and k79_102_227 and k79_102_228 and k79_102_229)

Laminarine Metabolism
1. Laminaribiase
   H2O + Laminaribiose -> 2 D-Glucose  (cytosol)
   Genes: k79_102_146

Photosynthesis
1. Mehler reaction, EC 1.6.3.2
   H+ + Nicotinamide adenine dinucleotide phosphate - reduced + 0.5 O2 -> H2O + Nicotinamide adenine dinucleotide phosphate  (cytosol)
   Genes: k79_80_5

Propanoate metabolism
1. (S)-Methylmalonate semialdehyde:NAD+ oxidoreductase (CoA-propanoylating), EC 1.2.1.27
   Coenzyme A + (S)-Methylmalonate semialdehyde + Nicotinamide adenine dinucleotide -> CO2 + Nicotinamide adenine dinucleotide - reduced + Propanoyl-CoA  (cytosol)

Nicotinate and nicotinamide metabolism
1. NAPRTase (rev), EC 2.4.2.11
   H+ + Nicotinate + 5-Phospho-alpha-D-ribose 1-diphosphate <-> Nicotinate D-ribonucleotide + Diphosphate  (cytosol)
   Genes: k79_101_54
2. L-aspartate oxidase, EC 1.4.1.21
   L-Aspartate + Nicotinamide adenine dinucleotide phosphate -> 2 H+ + Iminoaspartate + Nicotinamide adenine dinucleotide phosphate - reduced  (cytosol)

Channel-type facilitator
1. Nitrite transport, extracellular
   Nitrite [cytosol] <-> Nitrite [extracellular space]
   Genes: k79_48_18 or k79_80_103
2. Cation Diffusion Facilitator (Cdf) Tcdb:2.A.4.2.3
   Zinc [extracellular space] -> Zinc [cytosol]
   Genes: k79_102_148 or k79_26_79 or k79_58_70 or k79_94_62

beta-Alanine metabolism
1. Nalpha-(beta-alanyl)-L-histidine hydrolase IR
   L-Carnosine + H2O -> Beta-Alanine + L-Histidine  (cytosol)
   Genes: k79_101_51

Respiratory chain
1. NDH 1
   3 H+ [cytosol] + Menaquinone 6 [cytosol] + Nicotinamide adenine dinucleotide phosphate - reduced [cytosol] -> 2 H+ [extracellular space] + Menaquinol 6 [cytosol] + Nicotinamide adenine dinucleotide phosphate [cytosol]
   Genes: k79_65_147

Other
1. Ammomnium proton dissociation
   H+ + Ammonia <-> Ammonium  (cytosol)
   Genes: none (spontaneous)

Biomass and maintenance functions
1. Nucleoside-triphosphatase (ATP), EC 3.6.1.15, 3.6.1.3, 3.6.1.5, 3.6.1.8, 3.6.3.1, 3.6.3.10, 3.6.3.11, 3.6.3.12, 3.6.3.14, 3.6.3.15, 3.6.3.16, 3.6.3.17, 3.6.3.18, 3.6.3.19, 3.6.3.2, 3.6.3.20, 3.6.3.21, 3.6.3.22, 3.6.3.23, 3.6.3.24, 3.6.3.25, 3.6.3.26, 3.6.3.27, 3.6.3.28, 3.6.3.29, 3.6.3.3, 3.6.3.30, 3.6.3.31, 3.6.3.32, 3.6.3.33, 3.6.3.34, 3.6.3.35, 3.6.3.36, 3.6.3.37, 3.6.3.38, 3.6.3.39, 3.6.3.4, 3.6.3.40, 3.6.3.41, 3.6.3.42, 3.6.3.43, 3.6.3.44, 3.6.3.46, 3.6.3.47, 3.6.3.48, 3.6.3.49, 3.6.3.5, 3.6.3.50, 3.6.3.51, 3.6.3.52, 3.6.3.53, 3.6.3.54, 3.6.3.6, 3.6.3.7, 3.6.3.8, 3.6.3.9, 3.6.4.1, 3.6.4.10, 3.6.4.11, 3.6.4.12, 3.6.4.13, 3.6.4.2, 3.6.4.3, 3.6.4.4, 3.6.4.5, 3.6.4.6, 3.6.4.7, 3.6.4.8, 3.6.4.9
   ATP + H2O -> ADP + H+ + Phosphate  (cytosol)
   Genes: k79_115_6 or k79_94_5
2. ATP maintenance requirement, EC 3.6.1.15, 3.6.1.3, 3.6.1.5
   ATP + H2O -> ADP + H+ + Phosphate  (cytosol)

ORN transport
1. Ornithine transport via ABC system, EC 3.6.3.21
   ATP [cytosol] + H2O [cytosol] + Ornithine [extracellular space] -> ADP [cytosol] + H+ [cytosol] + Ornithine [cytosol] + Phosphate [cytosol]
   Genes: k79_119_50

Vitamin B6 metabolism
1. P52O
   2-Oxoglutarate + Pyridoxamine 5'-phosphate -> D-Glutamate + Pyridoxal 5'-phosphate  (cytosol)
2. Pyridoxine:NADP+ 4-oxidoreductase, EC 1.1.1.65
   H+ + Nicotinamide adenine dinucleotide phosphate - reduced + Pyridoxal -> Nicotinamide adenine dinucleotide phosphate + Pyridoxine  (cytosol)
   Genes: k79_53_17

Porphyrin and chlorophyll metabolism
1. PC2DHG
   Dihydrosirohydrochlorin + Nicotinamide adenine dinucleotide phosphate -> H+ + Nicotinamide adenine dinucleotide phosphate - reduced + Sirohydrochlorin  (cytosol)
   Genes: k79_83_5

Gluconeogenesis
1. Pyruvate dehydrogenase (lipoamide), EC 1.2.4.1
   H+ + Lipoamide + Pyruvate -> S-Acetyldihydrolipoamide + CO2  (cytosol)
2. Pyruvate dehydrogenase (dihydrolipoamide) reversible, EC 2.3.1.12, 2.3.1.168
   S-Acetyldihydrolipoamide + Coenzyme A <-> Acetyl-CoA + Dihydrolipoamide  (cytosol)

Phenylalanine metabolism
1. L-Phenylalanine carboxy-lyase, EC 4.1.1.28, 4.1.1.53
   H+ + L-Phenylalanine -> CO2 + Phenethylamine  (cytosol)
   Genes: k79_114_30
2. Phenethylamine oxidase, EC 1.4.3.21, 1.4.3.22, 1.4.3.4, 1.4.3.6
   H2O + O2 + Phenethylamine -> Hydrogen peroxide + Ammonium + Phenylacetaldehyde  (cytosol)

Aromatic Compounds Degradation, Phenylacetyl CoA Catabolom
1. Phenethylamine pqq  oxidoreductase  deaminating
   H2O + Phenethylamine + Pyrroloquinoline-quinone -> Ammonium + Phenylacetaldehyde + Reduced pyrroloquinoline-quinone  (periplasm)

Aromatic Compounds Degradation, Homogentisate pathway
1. L Phenylalanine tetrahydrobiopterinoxygen oxidoreductase  Tetrahydromonapterin
   O2 + L-Phenylalanine + Tetrahydromonapterin -> Dihydromonapterin + H2O + L-Tyrosine  (cytosol)

Phosphonate and phosphate metabolism
1. PHHL2
   Phosphonoacetaldehyde + H2O + H+ + Nicotinamide adenine dinucleotide -> Nicotinamide adenine dinucleotide - reduced + Phosphonoacetate  (cytosol)
   Genes: k79_94_63
2. PHHL
   H2O + Phosphonoacetate <-> Acetate + 3 H+ + Phosphate  (cytosol)
   Genes: k79_96_11

Inorganic polyphosphates metabolism
1. Polyphosphate utilization  GDP dependent
   47 GDP + Polyphosphate 50 -> 47 GTP + Inorganic triphosphate  (cytosol)
   Genes: k79_31_2
2. Polyphosphate kinase  PolyP synthesis
   47 ATP + Inorganic triphosphate <-> 47 ADP + Polyphosphate 50  (cytosol)
   Genes: k79_31_2

CoA Biosynthesis
1. 4'-Phosphopantothenate:L-cysteine ligase, EC 6.3.2.5
   D-4'-Phosphopantothenate + ATP + L-Cysteine -> N-((R)-4-Phosphopantothenoyl)-L-cysteine + AMP + H+ + Diphosphate  (cytosol)
   Genes: k79_61_10

Translation
1. Pseudouridylate synthase
   Alpha-D-Ribose 5-phosphate + Uracil -> H2O + Pseudouridine 5 phosphate  (cytosol)
   Genes: k79_115_16 or k79_83_171

Raffinose Metabolism
1. Raffinose hydrolyzing enzyme, EC 3.2.1.26
   H2O + Raffinose -> D-Fructose + Melibiose  (cytosol)
   Genes: k79_67_4 or k79_97_3 or k79_98_17

Alternate Carbon source
1. Raffinose hydrolase, EC 3.2.1.26
   H2O + Raffinose -> D-Fructose + Melibiose  (periplasm)
   Genes: k79_67_4

Glycogen and sucrose metabolism
1. Sucrose-phosphate phosphatase, EC 3.1.3.24
   H2O + Sucrose 6-phosphate -> Phosphate + Sucrose  (cytosol)
   Genes: k79_93_37

FUM transport
1. Succinate:fumarate antiporter
   Fumarate [extracellular space] + Succinate [cytosol] <-> Fumarate [cytosol] + Succinate [extracellular space]

Thiamin Biosynthesis
1. THZSN
   L-Cysteine + 1-deoxy-D-xylulose + L-Tyrosine -> 4-Hydroxy-benzyl alcohol + 4-Methyl-5-(2-hydroxyethyl)-thiazole + CO2 + H2O + 2 H+ + Ammonium + Pyruvate  (cytosol)
   Genes: k79_80_66

Aminosugar metabolism
1. UDP-N-acetyl-D-glucosamine 2-epimerase (Hydrolysis), EC 3.2.1.183, 5.1.3.14, 5.1.3.7
   H2O + UDP-N-acetyl-D-glucosamine <-> N-Acetyl-D-mannosamine + H+ + UDP  (cytosol)
   Genes: k79_112_24 or k79_26_108
2. UDP-N-acetylglucosamine 4-epimerase, EC 5.1.3.2, 5.1.3.7
   UDP-N-acetyl-D-glucosamine <-> UDP-N-acetyl-D-galactosamine  (cytosol)
   Genes: k79_26_108 or k79_59_48

Amino sugar and nucleotide sugar metabolism
1. UAGHD
   H+ + Nicotinamide adenine dinucleotide - reduced + UDP-N-acetyl-3-O-(1-carboxyvinyl)-D-glucosamine -> Nicotinamide adenine dinucleotide + UDP-N-acetylmuramate  (cytosol)
   Genes: k79_1_68

Peptidoglycan Metabolism
1. UDP-N-acetylglucosamine-N-acetylmuramyl-(pentapeptide)pyrophosphoryl-undecaprenol N-acetylglucosamine transferase, EC 2.4.1.227
   Undecaprenyl-diphospho-N-acetylmuramoyl-L-alanyl-gamma-D-glutamyl-L-lysyl-D-alanyl-D-alanine + UDP-N-acetyl-D-glucosamine -> H+ + Undecaprenyl-diphospho-N-acetylmuramoyl-(N-acetylglucosamine)-L-alanyl-gamma-D-glutamyl-L-lysyl-D-alanyl-D-alanine + UDP  (cytosol)
   Genes: k79_1_67